Glycerolipid metabolism in an organism or community that the file does not name
Subsystem of F3M07_ (sirno/niche_expansion_data), a genome-scale metabolic model of an organism or community that the file does not name. It holds 3 reactions and 6 genes.
The model file names no subsystems; reactions are grouped by the subsystem or pathway that their identifiers have in BiGG, VMH, KEGG or MetaCyc, so a group may be only a fragment of its pathway.

1. Alcohol dehydrogenase  glycerol  NADP, EC 1.1.1.72
   D-Glyceraldehyde + H+ + Nicotinamide adenine dinucleotide phosphate - reduced => Glycerol + Nicotinamide adenine dinucleotide phosphate  (cytosol)
   Genes: SEED_fig_6666666_304735_peg_1159 or SEED_fig_6666666_304735_peg_3205

2. Dihydroxyacetone kinase, EC 2.7.1.29
   ATP + Dihydroxyacetone => ADP + Dihydroxyacetone phosphate + H+  (cytosol)
   Genes: SEED_fig_6666666_304735_peg_1196

3. D-Glyceraldehyde dehydrogenase, EC 1.2.1.3
   D-Glyceraldehyde + H2O + Nicotinamide adenine dinucleotide => (R)-Glycerate + 2 H+ + Nicotinamide adenine dinucleotide - reduced  (cytosol)
   Genes: SEED_fig_6666666_304735_peg_1216 or SEED_fig_6666666_304735_peg_160 or SEED_fig_6666666_304735_peg_54

Genes: SEED_fig_6666666_304735_peg_1159, SEED_fig_6666666_304735_peg_3205, SEED_fig_6666666_304735_peg_1196, SEED_fig_6666666_304735_peg_1216, SEED_fig_6666666_304735_peg_160, SEED_fig_6666666_304735_peg_54